A KEGG organism pathway
Organism: Enterobacter sp. ODB01 (Prokaryotes > Bacteria > Enterobacteria > Enterobacter) (part 6 of 8)
Derived from the reference map by orthology, which does not show that the pathway is active here.

Further reactions:
  2-Oxoglutaramate <=> 2-Oxoglutarate. 2-Oxoglutaramate + H2O <=> 2-Oxoglutarate + Ammonia (R00269, EC 3.5.1.3). Catalysed by omega-amidase: A4308_08400.
  L-Glutamate <=> D-Glutamate (R00260, EC 5.1.1.3). Catalysed by glutamate racemase: A4308_06475.
  2-Oxoglutarate <=> L-Glutamate. 2 L-Glutamate + NADP+ <=> L-Glutamine + 2-Oxoglutarate + NADPH + H+ (R00114, EC 1.4.1.13). Catalysed by glutamate synthase (NADPH) large chain: gltB; glutamate synthase (NADPH) small chain: A4308_04500.
  L-Glutamate <=> (S)-1-Pyrroline-5-carboxylate. (S)-1-Pyrroline-5-carboxylate + NAD+ + 2 H2O <=> L-Glutamate + NADH + H+ (R00707, EC 1.2.1.88). Catalysed by RHH-type transcriptional regulator, proline utilization regulon repressor / proline dehydrogenase / delta 1-pyrroline-5-carboxylate dehydrogenase: putA.
  2-Hydroxy-3-oxopropanoate <=> 2-Dehydro-3-deoxy-D-glucarate. 2-Hydroxy-3-oxopropanoate + Pyruvate <=> 2-Dehydro-3-deoxy-D-glucarate (R03277, EC 4.1.2.20). Catalysed by 2-dehydro-3-deoxyglucarate aldolase: A4308_04075.
  Glyoxylate <=> Glycolate. Glycolate + NADP+ <=> Glyoxylate + NADPH + H+ (R00465, EC 1.1.1.79). Catalysed by glyoxylate/hydroxypyruvate/2-ketogluconate reductase: A4308_08020; glyoxylate/hydroxypyruvate reductase: ghrA.
  (4R)-4-Hydroxy-2-oxoglutarate <=> L-erythro-4-Hydroxyglutamate. L-erythro-4-Hydroxyglutamate + 2-Oxoglutarate <=> (4R)-4-Hydroxy-2-oxoglutarate + L-Glutamate (R05052, EC 2.6.1.1). Catalysed by aspartate aminotransferase: A4308_11590.
  L-erythro-4-Hydroxyglutamate <=> L-1-Pyrroline-3-hydroxy-5-carboxylate. L-1-Pyrroline-3-hydroxy-5-carboxylate + NAD+ + 2 H2O <=> L-erythro-4-Hydroxyglutamate + NADH + H+ (R04444, EC 1.2.1.88). Catalysed by RHH-type transcriptional regulator, proline utilization regulon repressor / proline dehydrogenase / delta 1-pyrroline-5-carboxylate dehydrogenase: putA.
  L-erythro-4-Hydroxyglutamate <=> L-1-Pyrroline-3-hydroxy-5-carboxylate. L-1-Pyrroline-3-hydroxy-5-carboxylate + NADP+ + 2 H2O <=> L-erythro-4-Hydroxyglutamate + NADPH + H+ (R04445, EC 1.2.1.88). Catalysed by RHH-type transcriptional regulator, proline utilization regulon repressor / proline dehydrogenase / delta 1-pyrroline-5-carboxylate dehydrogenase: putA.
  L-erythro-4-Hydroxyglutamate <=> L-4-Hydroxyglutamate semialdehyde. L-erythro-4-Hydroxyglutamate + NADH + H+ <=> L-4-Hydroxyglutamate semialdehyde + NAD+ + H2O (R05051, EC 1.2.1.88). Catalysed by RHH-type transcriptional regulator, proline utilization regulon repressor / proline dehydrogenase / delta 1-pyrroline-5-carboxylate dehydrogenase: putA.
  Pyridoxine <=> Pyridoxine phosphate. ATP + Pyridoxine <=> ADP + Pyridoxine phosphate (R01909, EC 2.7.1.35). Catalysed by pyridoxine kinase: A4308_14335, pdxK (A4308_20745).
  Pyridoxine <=> Pyridoxine phosphate. Pyridoxine + Orthophosphate <=> Pyridoxine phosphate + H2O (R01911, EC 3.1.3.74). Catalysed by sugar-phosphatase / pyridoxal phosphatase: A4308_06175.
  Glycine <=> L-2-Amino-3-oxobutanoic acid. Acetyl-CoA + Glycine <=> CoA + L-2-Amino-3-oxobutanoic acid (R00371, EC 2.3.1.29). Catalysed by glycine C-acetyltransferase: A4308_07770.
  Glycine <=> L-Threonine. L-Threonine <=> Glycine + Acetaldehyde (R00751, EC 4.1.2.48). Catalysed by threonine aldolase: A4308_11315.
  L-Threonine <=> L-2-Amino-3-oxobutanoic acid. L-Threonine + NAD+ <=> L-2-Amino-3-oxobutanoic acid + NADH + H+ (R01465, EC 1.1.1.103). Catalysed by threonine 3-dehydrogenase: tdh (A4308_07775).
  Ammonia <=> Hydroxylamine. Ammonia + NAD+ + H2O <=> Hydroxylamine + NADH + H+ (R00143, EC 1.7.99.1). Catalysed by hydroxylamine reductase: A4308_11335.
  Ammonia <=> Carbamoyl phosphate. ATP + Ammonia + HCO3- <=> ADP + Carbamoyl phosphate + H2O (R00150, EC 2.7.2.2). Catalysed by carbamate kinase: A4308_00300, A4308_01960.
  Carbamoyl phosphate + Oxamate <=> Oxalureate. Carbamoyl phosphate + Oxamate <=> Orthophosphate + Oxalureate (R02937, EC 2.1.3.5). Catalysed by oxamate carbamoyltransferase: A4308_12735.
  Pyruvate <=> (S)-Lactate. (S)-Lactate + 2 Ferricytochrome c <=> Pyruvate + 2 Ferrocytochrome c + 2 H+ (R00196, EC 1.1.2.3). Catalysed by L-lactate dehydrogenase (cytochrome): lldD (A4308_07840).
  Acetate <=> Acetyl adenylate. ATP + Acetate <=> Diphosphate + Acetyl adenylate (R00316, EC 6.2.1.1). Catalysed by acetyl-CoA synthetase: A4308_01175.
  Acetyl adenylate <=> Acetyl-CoA. Acetyl adenylate + CoA <=> AMP + Acetyl-CoA (R00236, EC 6.2.1.1). Catalysed by acetyl-CoA synthetase: A4308_01175.
  Acetaldehyde <=> Acetate. Acetaldehyde + NADP+ + H2O <=> Acetate + NADPH + H+ (R00711, EC 1.2.1.-). Catalysed by aldehyde dehydrogenase: A4308_07900.
  Methylphosphonate <=> alpha-D-Ribose 1-methylphosphonate 5-triphosphate. ATP + Methylphosphonate <=> alpha-D-Ribose 1-methylphosphonate 5-triphosphate + Adenine (R10185, EC 2.7.8.37). Catalysed by alpha-D-ribose 1-methylphosphonate 5-triphosphate synthase subunit PhnL: A4308_01095; alpha-D-ribose 1-methylphosphonate 5-triphosphate synthase subunit PhnI: A4308_01080; alpha-D-ribose 1-methylphosphonate 5-triphosphate synthase subunit PhnH: phnH (A4308_01075); alpha-D-ribose 1-methylphosphonate 5-triphosphate synthase subunit PhnG: A4308_01070.
  alpha-D-Ribose 1-methylphosphonate 5-triphosphate <=> alpha-D-Ribose 1-methylphosphonate 5-phosphate. alpha-D-Ribose 1-methylphosphonate 5-triphosphate + H2O <=> alpha-D-Ribose 1-methylphosphonate 5-phosphate + Diphosphate (R10186, EC 3.6.1.63). Catalysed by alpha-D-ribose 1-methylphosphonate 5-triphosphate diphosphatase: A4308_01100.
  alpha-D-Ribose 1-methylphosphonate 5-phosphate <=> alpha-D-Ribose 1,2-cyclic phosphate 5-phosphate. alpha-D-Ribose 1-methylphosphonate 5-phosphate + S-Adenosyl-L-methionine + Reduced acceptor <=> alpha-D-Ribose 1,2-cyclic phosphate 5-phosphate + Methane + L-Methionine + 5'-Deoxyadenosine + Acceptor (R10204, EC 4.7.1.1). Catalysed by alpha-D-ribose 1-methylphosphonate 5-phosphate C-P lyase: A4308_01085.
  alpha-D-Ribose 1,2-cyclic phosphate 5-phosphate <=> D-Ribose 1,5-bisphosphate. alpha-D-Ribose 1,2-cyclic phosphate 5-phosphate + H2O <=> D-Ribose 1,5-bisphosphate (R10205, EC 3.1.4.55). Catalysed by phosphoribosyl 1,2-cyclic phosphate phosphodiesterase: phnP (A4308_01115).
  D-Ribose 1,5-bisphosphate <=> 5-Phospho-alpha-D-ribose 1-diphosphate. D-Ribose 1,5-bisphosphate + ATP <=> 5-Phospho-alpha-D-ribose 1-diphosphate + ADP (R06836, EC 2.7.4.23). Catalysed by ribose 1,5-bisphosphokinase: A4308_01105.
  Acetyl phosphate <=> Acetate. Acetyl phosphate + H2O <=> Acetate + Orthophosphate (R00317, EC 3.6.1.7). Catalysed by acylphosphatase: A4308_12015.
  Pyruvate <=> Acetyl-CoA. Acetyl-CoA + Formate <=> CoA + Pyruvate (R00212, EC 2.3.1.54). Catalysed by formate C-acetyltransferase: A4308_04040, A4308_11470.
  Pyruvate <=> (R)-Lactate. (R)-Lactate + NAD+ <=> Pyruvate + NADH + H+ (R00704, EC 1.1.1.28). Catalysed by D-lactate dehydrogenase (quinone): A4308_19630; D-lactate dehydrogenase: A4308_14890.
  Pyruvate <=> L-Cysteine. L-Cysteine + H2O <=> Hydrogen sulfide + Pyruvate + Ammonia (R00782, EC 4.4.1.1, 4.4.1.13, 4.4.1.28). Catalysed by cystathionine gamma-lyase: A4308_14120; cysteine-S-conjugate beta-lyase: A4308_03485; cysteine-S-conjugate beta-lyase: A4308_14410; L-cysteine desulfidase: A4308_08990.
  L-Cystine <=> Thiocysteine. L-Cystine + H2O <=> Pyruvate + Ammonia + Thiocysteine (R02408, EC 4.4.1.1, 4.4.1.13). Catalysed by cystathionine gamma-lyase: A4308_14120; cysteine-S-conjugate beta-lyase: A4308_03485; cysteine-S-conjugate beta-lyase: A4308_14410.
  L-Cysteate <=> 3-Sulfopyruvate. L-Cysteate + 2-Oxoglutarate <=> 3-Sulfopyruvate + L-Glutamate (R02433, EC 2.6.1.1). Catalysed by aspartate aminotransferase: A4308_11590.
  D-Alanine <=> D-Alanyl-D-alanine. ATP + 2 D-Alanine <=> ADP + Orthophosphate + D-Alanyl-D-alanine (R01150, EC 6.3.2.4). Catalysed by D-alanine-D-alanine ligase: A4308_08640.
  D-Alanine <=> O-D-Alanyl-poly(ribitol phosphate). ATP + D-Alanine + Poly(ribitol phosphate) <=> AMP + Diphosphate + O-D-Alanyl-poly(ribitol phosphate) (R02718, EC 6.1.1.13). Catalysed by D-alanine--poly(phosphoribitol) ligase subunit 1: A4308_12085; D-alanine--poly(phosphoribitol) ligase subunit 2: A4308_12080.
  Pyruvate <=> Mercaptopyruvate. Mercaptopyruvate + Thioredoxin <=> Hydrogen sulfide + Pyruvate + Thioredoxin disulfide (R03105, EC 2.8.1.2). Catalysed by thiosulfate/3-mercaptopyruvate sulfurtransferase: sseA (A4308_21195).
  L-Cysteine <=> D-Cysteine (R00903, EC 5.1.1.10). Catalysed by amino-acid racemase: A4308_02800.
  D-Cysteine <=> Pyruvate. D-Cysteine + H2O <=> Hydrogen sulfide + Ammonia + Pyruvate (R01874, EC 4.4.1.15). Catalysed by D-cysteine desulfhydrase: A4308_18345.
  Pyruvate <=> Acetate. Pyruvate + Ubiquinone + H2O <=> Acetate + Ubiquinol + CO2 (R03145, EC 1.2.5.1). Catalysed by pyruvate dehydrogenase (quinone): A4308_11320.
  3-Sulfinylpyruvate <=> 3-Sulfino-L-alanine. 3-Sulfino-L-alanine + 2-Oxoglutarate <=> 3-Sulfinylpyruvate + L-Glutamate (R02619, EC 2.6.1.1). Catalysed by aspartate aminotransferase: A4308_11590.
  L-Cysteine + [Enzyme]-cysteine <=> [Enzyme]-S-sulfanylcysteine. [Enzyme]-cysteine + L-Cysteine <=> [Enzyme]-S-sulfanylcysteine + L-Alanine (R07460, EC 2.8.1.7). Catalysed by cysteine desulfurase: A4308_21245.
  Pyruvate <=> (R)-Lactate. (R)-Lactate + Quinone <=> Pyruvate + Hydroquinone (R11591, EC 1.1.5.12). Catalysed by D-lactate dehydrogenase (quinone): A4308_19630.
  Mercaptopyruvate <=> L-Cysteine. L-Cysteine + 2-Oxoglutarate <=> Mercaptopyruvate + Glutamate (R00896, EC 2.6.1.1). Catalysed by aspartate aminotransferase: A4308_11590.
  Methylglyoxal <=> Hydroxyacetone. Methylglyoxal + NADPH + H+ <=> Hydroxyacetone + NADP+ (R02528, EC 1.1.1.-). Catalysed by NADP-dependent alcohol dehydrogenase: A4308_03505.
  Phosphoenolpyruvate <=> Pyruvate. Nucleoside triphosphate + Pyruvate <=> NDP + Phosphoenolpyruvate (R02320, EC 2.7.1.40). Catalysed by pyruvate kinase: A4308_14115, A4308_17955.
  Oxaloacetate <=> L-Aspartate. L-Aspartate + H2O + Oxygen <=> Oxaloacetate + Ammonia + Hydrogen peroxide (R00357, EC 1.4.3.16). Catalysed by L-aspartate oxidase: A4308_21415.
  2-Oxoglutarate <=> Succinyl-CoA. 2-Oxoglutarate + CoA + NAD+ <=> Succinyl-CoA + CO2 + NADH + H+ (R08549, EC 1.2.1.105). Catalysed by 2-oxoglutarate dehydrogenase E1 component: A4308_10355; 2-oxoglutarate dehydrogenase E2 component (dihydrolipoamide succinyltransferase): A4308_10360.
  D-Glutamate <=> D-Glutamine. D-Glutamine + H2O <=> D-Glutamate + Ammonia (R01579, EC 3.5.1.2). Catalysed by glutaminase: A4308_15680.
  L-Glutamine <=> D-Glutamine (R00579, EC 5.1.1.10). Catalysed by amino-acid racemase: A4308_02800.
  4-Hydroxybutanoic acid <=> Succinate semialdehyde. 4-Hydroxybutanoic acid + NAD+ <=> Succinate semialdehyde + NADH + H+ (R01644, EC 1.1.1.61). Catalysed by 4-hydroxybutyrate dehydrogenase / sulfolactaldehyde 3-reductase: A4308_06885.
  2-Methylprop-2-enoyl-CoA <=> (S)-3-Hydroxyisobutyryl-CoA. 2-Methylprop-2-enoyl-CoA + H2O <=> (S)-3-Hydroxyisobutyryl-CoA (R04224, EC 4.2.1.17). Catalysed by enoyl-CoA hydratase: A4308_14965; 3-hydroxyacyl-CoA dehydrogenase / enoyl-CoA hydratase / 3-hydroxybutyryl-CoA epimerase: fadJ; 3-hydroxyacyl-CoA dehydrogenase / enoyl-CoA hydratase / 3-hydroxybutyryl-CoA epimerase / enoyl-CoA isomerase: fadB.
  (S)-Methylmalonate semialdehyde <=> Propanoyl-CoA. (S)-Methylmalonate semialdehyde + CoA + NAD+ <=> Propanoyl-CoA + CO2 + NADH + H+ (R00935, EC 1.2.1.27). Catalysed by malonate-semialdehyde dehydrogenase (acetylating) / methylmalonate-semialdehyde dehydrogenase: A4308_21045.
  (S)-Methylmalonate semialdehyde <=> L-3-Aminoisobutanoate. L-3-Aminoisobutanoate + 2-Oxoglutarate <=> (S)-Methylmalonate semialdehyde + L-Glutamate (R04188, EC 2.6.1.22). Catalysed by 4-aminobutyrate aminotransferase / (S)-3-amino-2-methylpropionate transaminase / 5-aminovalerate transaminase: A4308_19030.
  (9Z,12Z,15Z)-Octadecatrienoic acid <=> Phosphatidylcholine. Phosphatidylcholine + H2O <=> 1-Acyl-sn-glycero-3-phosphocholine + (9Z,12Z,15Z)-Octadecatrienoic acid (R07859, EC 3.1.1.4). Catalysed by phospholipase A1/A2: A4308_06200.
  (9Z,12Z,15Z)-Octadecatrienoic acid <=> Phosphatidylcholine. Phosphatidylcholine + H2O <=> 2-Acyl-sn-glycero-3-phosphocholine + (9Z,12Z,15Z)-Octadecatrienoic acid (R07860, EC 3.1.1.32). Catalysed by phospholipase A1/A2: A4308_06200.
  D-Phenylalanine <=> Phenylpyruvate. D-Phenylalanine + H2O + Quinone <=> Phenylpyruvate + Ammonia + Hydroquinone (R01374, EC 1.4.5.1). Catalysed by D-amino-acid dehydrogenase: A4308_17650.
  Phenylacetic acid <=> Phenylacetaldehyde. Phenylacetaldehyde + NAD+ + H2O <=> Phenylacetic acid + NADH + H+ (R02536, EC 1.2.1.39). Catalysed by phenylacetaldehyde dehydrogenase: A4308_14920.
  L-Phenylalanine <=> N-Acetyl-L-phenylalanine. Acetyl-CoA + L-Phenylalanine <=> CoA + N-Acetyl-L-phenylalanine (R00693, EC 2.3.1.53). Catalysed by L-phenylalanine/L-methionine N-acetyltransferase: A4308_01360.
  L-Phenylalanine <=> 2-Phenylacetamide. L-Phenylalanine + Oxygen <=> 2-Phenylacetamide + CO2 (R00698, EC 1.11.1.21). Catalysed by catalase-peroxidase: A4308_06550.
  4-Hydroxyphenylacetaldehyde <=> 4-Hydroxyphenylacetate. 4-Hydroxyphenylacetaldehyde + NAD+ + H2O <=> 4-Hydroxyphenylacetate + NADH + H+ (R02695, EC 1.2.1.39). Catalysed by phenylacetaldehyde dehydrogenase: A4308_14920.
  Mandelonitrile <=> Prunasin. Prunasin + H2O <=> Mandelonitrile + D-Glucose (R02558, EC 3.2.1.21). Catalysed by beta-glucosidase: A4308_19625.
  Prunasin <=> Amygdalin. Prunasin + D-Glucose <=> Amygdalin + H2O (R02985, EC 3.2.1.21). Catalysed by beta-glucosidase: A4308_19625.
  Quercetin <=> Isoquercitrin. Isoquercitrin + H2O <=> Quercetin + beta-D-Glucose (R13065, EC 3.2.1.21). Catalysed by beta-glucosidase: A4308_19625.
  4-Coumaryl alcohol <=> p-Hydroxyphenyl lignin (R04007, EC 1.11.1.21). Catalysed by catalase-peroxidase: A4308_06550.
  Coniferyl alcohol <=> Guaiacyl lignin (R02596, EC 1.11.1.21). Catalysed by catalase-peroxidase: A4308_06550.
  Sinapyl alcohol <=> Syringyl lignin (R03919, EC 1.11.1.21). Catalysed by catalase-peroxidase: A4308_06550.
  Itaconate <=> Itaconyl-CoA. ATP + Itaconate + CoA <=> ADP + Orthophosphate + Itaconyl-CoA (R02404, EC 6.2.1.5). Catalysed by succinyl-CoA synthetase alpha subunit: A4308_10370; succinyl-CoA synthetase beta subunit: sucC.
  Glycerone phosphate <=> Methylglyoxal. Glycerone phosphate <=> Methylglyoxal + Orthophosphate (R01016, EC 4.2.3.3). Catalysed by methylglyoxal synthase: mgsA (A4308_11980).
  2-Deoxy-5-keto-D-gluconic acid 6-phosphate <=> 2-Deoxy-5-keto-D-gluconic acid. 2-Deoxy-5-keto-D-gluconic acid + ATP <=> 2-Deoxy-5-keto-D-gluconic acid 6-phosphate + ADP (R05661, EC 2.7.1.92). Catalysed by 5-dehydro-2-deoxygluconokinase: A4308_21010.
  GTP <=> GMP. GTP + H2O <=> GMP + Diphosphate (R00426, EC 3.6.1.9). Catalysed by nucleoside triphosphate diphosphatase: mazG.
  GTP <=> Guanosine 3'-diphosphate 5'-triphosphate. ATP + GTP <=> AMP + Guanosine 3'-diphosphate 5'-triphosphate (R00429, EC 2.7.6.5). Catalysed by GTP pyrophosphokinase: relA (A4308_02545); GTP diphosphokinase / guanosine-3',5'-bis(diphosphate) 3'-diphosphatase: A4308_07625.
  Guanosine 3'-diphosphate 5'-triphosphate <=> Guanosine 3',5'-bis(diphosphate). Guanosine 3'-diphosphate 5'-triphosphate + H2O <=> Guanosine 3',5'-bis(diphosphate) + Orthophosphate (R03409, EC 3.6.1.11, 3.6.1.40). Catalysed by exopolyphosphatase / guanosine-5'-triphosphate,3'-diphosphate pyrophosphatase: A4308_06375, A4308_20965.
  Guanosine 3',5'-bis(diphosphate) <=> GDP. Guanosine 3',5'-bis(diphosphate) + H2O <=> GDP + Diphosphate (R00336, EC 3.1.7.2). Catalysed by GTP diphosphokinase / guanosine-3',5'-bis(diphosphate) 3'-diphosphatase: A4308_07625.
  GDP <=> GTP. GTP + Pyruvate <=> GDP + Phosphoenolpyruvate (R00430, EC 2.7.1.40). Catalysed by pyruvate kinase: A4308_14115, A4308_17955.
  GTP <=> 3',5'-Cyclic GMP. GTP <=> 3',5'-Cyclic GMP + Diphosphate (R00434, EC 4.6.1.1). Catalysed by adenylate cyclase, class 1: cyaA (A4308_06255).
  GMP <=> Guanosine. ATP + Guanosine <=> ADP + GMP (R01228, EC 2.7.1.73). Catalysed by inosine kinase: A4308_09195.
  Guanine <=> GMP. GMP + Diphosphate <=> Guanine + 5-Phospho-alpha-D-ribose 1-diphosphate (R01229, EC 2.4.2.22). Catalysed by xanthine phosphoribosyltransferase: A4308_08470.
  Xanthine <=> Xanthosine 5'-phosphate. Xanthosine 5'-phosphate + Diphosphate <=> Xanthine + 5-Phospho-alpha-D-ribose 1-diphosphate (R02142, EC 2.4.2.22). Catalysed by xanthine phosphoribosyltransferase: A4308_08470.
  Xanthosine 5'-phosphate <=> Xanthosine. Xanthosine 5'-phosphate + H2O <=> Xanthosine + Orthophosphate (R02719, EC 3.1.3.5). Catalysed by 5'-nucleotidase: A4308_10185; 5'/3'-nucleotidase: surE; 5'-nucleotidase / UDP-sugar diphosphatase: ushA.
  Xanthosine <=> Xanthine. Xanthosine + Orthophosphate <=> Xanthine + alpha-D-Ribose 1-phosphate (R02297, EC 2.4.2.1). Catalysed by purine-nucleoside phosphorylase: A4308_20685; purine/pyrimidine-nucleoside phosphorylase: A4308_08695.
  dGTP <=> dGMP. dGTP + H2O <=> dGMP + Diphosphate (R01855, EC 3.6.1.-). Catalysed by XTP/dITP diphosphohydrolase: A4308_03275.
  dGTP <=> Deoxyguanosine. dGTP + H2O <=> Deoxyguanosine + Triphosphate (R01856, EC 3.1.5.1). Catalysed by dGTPase: A4308_00135.
  Deoxyguanosine <=> dGMP. dGMP + H2O <=> Deoxyguanosine + Orthophosphate (R01968, EC 3.1.3.5, 3.1.3.89). Catalysed by 5'-nucleotidase: A4308_10185; 5'/3'-nucleotidase: surE; 5'-deoxynucleotidase: A4308_20170; 5'-nucleotidase / UDP-sugar diphosphatase: ushA.
  Deoxyguanosine <=> Guanine. Deoxyguanosine + Orthophosphate <=> Guanine + 2-Deoxy-D-ribose 1-phosphate (R01969, EC 2.4.2.1). Catalysed by purine-nucleoside phosphorylase: A4308_20685.
  GTP <=> dGTP. GTP + Formate <=> dGTP + CO2 + H2O (R11633, EC 1.1.98.6). Catalysed by ribonucleoside-triphosphate reductase (formate): A4308_00390.
  Tetrahydrofolate <=> 10-Formyltetrahydrofolate. 10-Formyltetrahydrofolate + H2O <=> Formate + Tetrahydrofolate (R00944, EC 3.5.1.10). Catalysed by formyltetrahydrofolate deformylase: A4308_17205.
  Folinic acid <=> 5,10-Methenyltetrahydrofolate. ATP + Folinic acid + H+ <=> ADP + Orthophosphate + 5,10-Methenyltetrahydrofolate (R02301, EC 6.3.3.2). Catalysed by 5-formyltetrahydrofolate cyclo-ligase: A4308_03030.
  Tetrahydrofolate <=> 10-Formyltetrahydrofolate. L-Methionyl-tRNA + 10-Formyltetrahydrofolate <=> Tetrahydrofolate + N-Formylmethionyl-tRNA (R03940, EC 2.1.2.9). Catalysed by methionyl-tRNA formyltransferase: fmt (A4308_04865).
  Tetrahydrofolate <=> 5,10-Methenyltetrahydrofolate. 5'-Phosphoribosylglycinamide + 5,10-Methenyltetrahydrofolate + H2O <=> 5'-Phosphoribosyl-N-formylglycinamide + Tetrahydrofolate (R04326, EC 2.1.2.2). Catalysed by phosphoribosylglycinamide formyltransferase 1: purN.
  Thiosulfate <=> Sulfite. Thiosulfate + Cyanide ion <=> Sulfite + Thiocyanate (R01931, EC 2.8.1.1). Catalysed by thiosulfate/3-mercaptopyruvate sulfurtransferase: sseA; thiosulfate sulfurtransferase: glpE (A4308_05520).
  AMP <=> Adenine. AMP + H2O <=> Adenine + D-Ribose 5-phosphate (R00182, EC 3.2.2.4). Catalysed by AMP nucleosidase: A4308_19105; pyrimidine/purine-5'-nucleotide nucleosidase: A4308_02605.
  Adenosine <=> Adenine. Adenosine + Orthophosphate <=> Adenine + alpha-D-Ribose 1-phosphate (R01561, EC 2.4.2.1). Catalysed by purine-nucleoside phosphorylase: A4308_20685; purine-nucleoside/S-methyl-5'-thioadenosine phosphorylase / adenosine deaminase: A4308_01660; purine/pyrimidine-nucleoside phosphorylase: A4308_08695.
  AMP <=> Adenine. AMP + Diphosphate <=> Adenine + 5-Phospho-alpha-D-ribose 1-diphosphate (R00190, EC 2.4.2.7). Catalysed by adenine phosphoribosyltransferase: A4308_09160.
  ATP <=> AMP. ATP + H2O <=> AMP + Diphosphate (R00087, EC 3.6.1.9). Catalysed by nucleoside triphosphate diphosphatase: mazG.
  ATP <=> 3',5'-Cyclic AMP. ATP <=> 3',5'-Cyclic AMP + Diphosphate (R00089, EC 4.6.1.1). Catalysed by adenylate cyclase, class 1: cyaA.
  3',5'-Cyclic AMP <=> AMP. 3',5'-Cyclic AMP + H2O <=> AMP (R00191, EC 3.1.4.53). Catalysed by 3',5'-cyclic-AMP phosphodiesterase: A4308_03610.
  dATP <=> dADP. dATP + Pyruvate <=> dADP + Phosphoenolpyruvate (R01138, EC 2.7.1.40). Catalysed by pyruvate kinase: A4308_14115, A4308_17955.
  dADP <=> dAMP. ATP + dAMP <=> ADP + dADP (R01547, EC 2.7.4.3). Catalysed by adenylate kinase: adk.
  dAMP <=> Deoxyadenosine. dAMP + H2O <=> Deoxyadenosine + Orthophosphate (R02088, EC 3.1.3.5, 3.1.3.89). Catalysed by 5'-nucleotidase: A4308_10185; 5'/3'-nucleotidase: surE; 5'-deoxynucleotidase: A4308_20170; 5'-nucleotidase / UDP-sugar diphosphatase: ushA.
  Deoxyadenosine <=> Deoxyinosine. Deoxyadenosine + H2O <=> Deoxyinosine + Ammonia (R02556, EC 3.5.4.4). Catalysed by adenosine deaminase: A4308_14405.
  Deoxyadenosine <=> Adenine. Deoxyadenosine + Orthophosphate <=> Adenine + 2-Deoxy-D-ribose 1-phosphate (R02557, EC 2.4.2.1). Catalysed by purine-nucleoside phosphorylase: A4308_20685.
  ATP <=> dATP. ATP + Formate <=> dATP + CO2 + H2O (R11634, EC 1.1.98.6). Catalysed by ribonucleoside-triphosphate reductase (formate): A4308_00390.
  Methanesulfonic acid <=> Sulfite. Methanesulfonic acid + Reduced FMN + Oxygen <=> FMN + Sulfite + H2O + Formaldehyde (R10206, EC 1.14.14.34, 1.14.14.5). Catalysed by FMN reductase: A4308_11885; alkanesulfonate monooxygenase: A4308_11875.
  Dimethyl sulfide <=> Dimethyl sulfoxide. Dimethyl sulfide + Menaquinone + H2O <=> Dimethyl sulfoxide + Menaquinol (R09501, EC 1.8.5.3). Catalysed by anaerobic dimethyl sulfoxide reductase subunit A: A4308_11440; anaerobic dimethyl sulfoxide reductase subunit B: A4308_11445; anaerobic dimethyl sulfoxide reductase subunit C: A4308_11450.
  L-Methionine <=> L-Methionine S-oxide. L-Methionine + Thioredoxin disulfide + H2O <=> L-Methionine S-oxide + Thioredoxin (R02025, EC 1.8.4.14). Catalysed by L-methionine (R)-S-oxide reductase: A4308_17855.
  Cob(I)yrinate a,c diamide <=> Adenosyl cobyrinate a,c diamide. Cob(I)yrinate a,c diamide + ATP <=> Adenosyl cobyrinate a,c diamide + Triphosphate (R05220, EC 2.5.1.17). Catalysed by cob(I)alamin adenosyltransferase: A4308_16775.
  1-(5'-Phosphoribosyl)-5-amino-4-imidazolecarboxamide <=> 5-Amino-4-imidazolecarboxyamide. 1-(5'-Phosphoribosyl)-5-amino-4-imidazolecarboxamide + Diphosphate <=> 5-Amino-4-imidazolecarboxyamide + 5-Phospho-alpha-D-ribose 1-diphosphate (R04378, EC 2.4.2.7). Catalysed by adenine phosphoribosyltransferase: A4308_09160.
  IMP <=> Inosine. ATP + Inosine <=> ADP + IMP (R01131, EC 2.7.1.73). Catalysed by inosine kinase: A4308_09195.
  Hypoxanthine <=> Deoxyinosine. Deoxyinosine + Orthophosphate <=> Hypoxanthine + 2-Deoxy-D-ribose 1-phosphate (R02748, EC 2.4.2.1). Catalysed by purine-nucleoside phosphorylase: A4308_20685.
  Dimethylallyl diphosphate <=> tRNA containing 6-isopentenyladenosine. Dimethylallyl diphosphate + tRNA adenine <=> Diphosphate + tRNA containing 6-isopentenyladenosine (R01122, EC 2.5.1.75). Catalysed by tRNA dimethylallyltransferase: miaA (A4308_00785).
  3-Methyl-2-oxobutanoic acid <=> L-Valine. L-Valine + Pyruvate <=> 3-Methyl-2-oxobutanoic acid + L-Alanine (R01215, EC 2.6.1.66). Catalysed by valine--pyruvate aminotransferase: avtA (A4308_07930); alanine-synthesizing transaminase: A4308_20160.
  2-Oxobutanoate <=> Propanoyl-CoA. 2-Oxobutanoate + CoA <=> Propanoyl-CoA + Formate (R06987, EC 2.3.1.54). Catalysed by formate C-acetyltransferase: A4308_04040, A4308_11470.
  alpha-D-Glucose <=> D-Fructose (R00878, EC 5.3.1.5). Catalysed by xylose isomerase: A4308_07970.
  D-Fructose <=> D-Fructose 6-phosphate. ATP + D-Fructose <=> ADP + D-Fructose 6-phosphate (R00760, EC 2.7.1.4). Catalysed by fructokinase: A4308_08705, A4308_15985.
  D-Fructose 1-phosphate <=> Glycerone phosphate. D-Fructose 1-phosphate <=> Glycerone phosphate + D-Glyceraldehyde (R02568, EC 4.1.2.13). Catalysed by fructose-bisphosphate aldolase, class II: A4308_03065; fructose-bisphosphate aldolase, class I: A4308_19485.
  D-Fructose 1-phosphate <=> D-Fructose 1,6-bisphosphate. ATP + D-Fructose 1-phosphate <=> ADP + D-Fructose 1,6-bisphosphate (R13203, EC 2.7.1.56). Catalysed by 1-phosphofructokinase: fruK (A4308_19765).
  D-Mannose <=> D-Mannose 6-phosphate. Protein N(pi)-phospho-L-histidine + D-Mannose <=> Protein histidine + D-Mannose 6-phosphate (R02630, EC 2.7.1.191). Catalysed by mannose PTS system EIIAB component: A4308_17770; mannose PTS system EIIC component: A4308_17775; mannose PTS system EIID component: A4308_17780.
  D-Fructose <=> D-Fructose 1-phosphate. Protein N(pi)-phospho-L-histidine + D-Fructose <=> Protein histidine + D-Fructose 1-phosphate (R03232, EC 2.7.1.202). Catalysed by fructose PTS system EIIBC or EIIC component: A4308_00375, A4308_19760.
  alpha-D-Glucose <=> beta-D-Glucose (R01602, EC 5.1.3.3). Catalysed by aldose 1-epimerase: galM.
  beta-D-Glucose <=> beta-D-Glucose 6-phosphate. ATP + beta-D-Glucose <=> ADP + beta-D-Glucose 6-phosphate (R01600, EC 2.7.1.2). Catalysed by glucokinase: glk.
  alpha-D-Glucose 6-phosphate <=> alpha-D-Glucose. Protein N(pi)-phospho-L-histidine + D-Glucose <=> Protein histidine + alpha-D-Glucose 6-phosphate (R02738, EC 2.7.1.199). Catalysed by sugar PTS system EIIA component: A4308_20740; glucose PTS system EIICB or EIICBA component: A4308_13320; maltose/glucose PTS system EIICB component: A4308_02515, A4308_14415, A4308_21185; glucose PTS system EIICBA or EIICB component: A4308_09330.
  CTP <=> CMP. CTP + H2O <=> CMP + Diphosphate (R00515, EC 3.6.1.65, 3.6.1.9, 3.6.1.-). Catalysed by nucleoside triphosphate diphosphatase: mazG; nucleoside triphosphate pyrophosphatase: A4308_04645; (d)CTP diphosphatase: A4308_13655.
  CMP <=> Cytosine. CMP + H2O <=> Cytosine + D-Ribose 5-phosphate (R00510, EC 3.2.2.10). Catalysed by pyrimidine/purine-5'-nucleotide nucleosidase: A4308_02605.
  CMP <=> Cytidine. CMP + H2O <=> Cytidine + Orthophosphate (R00511, EC 3.1.3.5). Catalysed by 5'-nucleotidase: A4308_10185; 5'/3'-nucleotidase: surE; 5'-nucleotidase / UDP-sugar diphosphatase: ushA.
  Cytidine <=> Uridine. Cytidine + H2O <=> Uridine + Ammonia (R01878, EC 3.5.4.5). Catalysed by cytidine deaminase: A4308_19680.
  Uridine <=> Uracil. Uridine + H2O <=> Uracil + D-Ribose (R01080, EC 3.2.2.3, 3.2.2.8). Catalysed by pyrimidine-specific ribonucleoside hydrolase: rihA (A4308_10090).
  Uracil <=> Cytosine. Cytosine + H2O <=> Uracil + Ammonia (R00974, EC 3.5.4.1). Catalysed by cytosine/creatinine deaminase: A4308_05310.
  Cytidine <=> Cytosine. Cytidine + H2O <=> Cytosine + D-Ribose (R02137, EC 3.2.2.8). Catalysed by pyrimidine-specific ribonucleoside hydrolase: rihA.
  Cytidine <=> Cytosine. Cytidine + Orthophosphate <=> Cytosine + alpha-D-Ribose 1-phosphate (R02296, EC 2.4.2.2). Catalysed by purine/pyrimidine-nucleoside phosphorylase: A4308_08695.
  CMP <=> Cytidine. ATP + Cytidine <=> ADP + CMP (R00513, EC 2.7.1.48). Catalysed by uridine kinase: A4308_19425.
  CMP <=> Cytidine. UTP + Cytidine <=> UDP + CMP (R00516). Catalysed by uridine kinase: A4308_19425.
  CMP <=> Cytidine. GTP + Cytidine <=> GDP + CMP (R00517, EC 2.7.1.48). Catalysed by uridine kinase: A4308_19425.
  CMP <=> Cytidine. dATP + Cytidine <=> dADP + CMP (R01548). Catalysed by uridine kinase: A4308_19425.
  CMP <=> Cytidine. dGTP + Cytidine <=> dGDP + CMP (R02091). Catalysed by uridine kinase: A4308_19425.
  CMP <=> Cytidine. dCTP + Cytidine <=> dCDP + CMP (R02371). Catalysed by uridine kinase: A4308_19425.
  CMP <=> Cytidine. dUTP + Cytidine <=> dUDP + CMP (R02372). Catalysed by uridine kinase: A4308_19425.
  CDP <=> CMP. ATP + CMP <=> ADP + CDP (R00512, EC 2.7.4.25). Catalysed by CMP/dCMP kinase: cmk (A4308_11500).
  dCTP <=> dCMP. dCTP + H2O <=> dCMP + Diphosphate (R01668, EC 3.6.1.65). Catalysed by (d)CTP diphosphatase: A4308_13655.
  dCTP <=> dUTP. dCTP + H2O <=> dUTP + Ammonia (R02325, EC 3.5.4.13). Catalysed by dCTP deaminase: A4308_19420.
  dUDP <=> dUMP. ATP + dUMP <=> ADP + dUDP (R02098, EC 2.7.4.9). Catalysed by dTMP kinase: A4308_13305.
  dUTP <=> UTP. UTP + Formate <=> dUTP + CO2 + H2O (R11635, EC 1.1.98.6). Catalysed by ribonucleoside-triphosphate reductase (formate): A4308_00390.
  CTP <=> dCTP. CTP + Formate <=> dCTP + CO2 + H2O (R11636, EC 1.1.98.6). Catalysed by ribonucleoside-triphosphate reductase (formate): A4308_00390.
  Cadaverine <=> 5-Aminopentanal. Cadaverine + H2O + Oxygen <=> 5-Aminopentanal + Ammonia + Hydrogen peroxide (R06740, EC 1.4.3.21). Catalysed by primary-amine oxidase: tynA (A4308_14930).
  L-Serine <=> D-Serine (R00589, EC 5.1.1.10). Catalysed by amino-acid racemase: A4308_02800.
  D-Serine <=> Pyruvate. D-Serine <=> Pyruvate + Ammonia (R00221, EC 4.3.1.18). Catalysed by D-serine dehydratase: A4308_07360.
  L-Serine <=> Dehydroalanine. L-Serine <=> Dehydroalanine + H2O (R00590, EC 4.3.1.17). Catalysed by L-serine dehydratase: A4308_02615, A4308_17755.
  L-Serine <=> L-Cysteine. L-Serine + Hydrogen sulfide <=> L-Cysteine + H2O (R00891, EC 4.2.1.22). Catalysed by cystathionine beta-synthase: A4308_14125.
  L-Serine <=> 5,10-Methylenetetrahydromethanopterin. L-Serine + 5,6,7,8-Tetrahydromethanopterin <=> 5,10-Methylenetetrahydromethanopterin + Glycine + H2O (R09099, EC 2.1.2.1). Catalysed by glycine hydroxymethyltransferase: A4308_21290.
  D-Glycerate <=> 2-Hydroxy-3-oxopropanoate. D-Glycerate + NAD+ <=> 2-Hydroxy-3-oxopropanoate + NADH + H+ (R01745, EC 1.1.1.60). Catalysed by 2-hydroxy-3-oxopropionate reductase: garR (A4308_04070).
  D-Glycerate <=> 2-Hydroxy-3-oxopropanoate. D-Glycerate + NADP+ <=> 2-Hydroxy-3-oxopropanoate + NADPH + H+ (R01747, EC 1.1.1.60). Catalysed by 2-hydroxy-3-oxopropionate reductase: garR.
  Chitin <=> N-Acetyl-D-glucosamine. Chitin + H2O <=> N-Acetyl-D-glucosamine + Chitin (R01206, EC 3.2.1.14). Catalysed by chitinase: A4308_11290, A4308_13610.
  Chitin <=> Chitobiose. Chitin + H2O <=> Chitobiose + Chitin (R02334, EC 3.2.1.14). Catalysed by chitinase: A4308_11290, A4308_13610.
  Chitobiose <=> N-Acetyl-D-glucosamine. Chitobiose + H2O <=> 2 N-Acetyl-D-glucosamine (R00022, EC 3.2.1.52). Catalysed by beta-N-acetylhexosaminidase: A4308_13350; hexosaminidase: A4308_00340.
  Uroporphyrinogen I <=> Coproporphyrinogen I. Uroporphyrinogen I <=> Coproporphyrinogen I + 4 CO2 (R04972, EC 4.1.1.37). Catalysed by uroporphyrinogen decarboxylase: hemE.
  Heme <=> Heme O. Heme + H2O + trans,trans-Farnesyl diphosphate <=> Heme O + Diphosphate (R07411, EC 2.5.1.141). Catalysed by heme o synthase: A4308_08880.
  Hydroxyproline <=> L-1-Pyrroline-3-hydroxy-5-carboxylate. Hydroxyproline + NAD+ <=> L-1-Pyrroline-3-hydroxy-5-carboxylate + NADH + H+ (R03291, EC 1.5.1.2). Catalysed by pyrroline-5-carboxylate reductase: A4308_08670.
  Hydroxyproline <=> L-1-Pyrroline-3-hydroxy-5-carboxylate. Hydroxyproline + NADP+ <=> L-1-Pyrroline-3-hydroxy-5-carboxylate + NADPH + H+ (R03293, EC 1.5.1.2). Catalysed by pyrroline-5-carboxylate reductase: A4308_08670.
  alpha-D-Ribose 1-phosphate <=> D-Ribose 5-phosphate (R01057, EC 5.4.2.2). Catalysed by phosphoglucomutase: A4308_10250.
  UMP <=> UTP. UTP + H2O <=> UMP + Diphosphate (R00662, EC 3.6.1.9, 3.6.1.-). Catalysed by nucleoside triphosphate diphosphatase: mazG; nucleoside triphosphate pyrophosphatase: A4308_04645; UTP pyrophosphatase: A4308_03925.
  UMP <=> Uridine. UMP + H2O <=> Uridine + Orthophosphate (R00963, EC 3.1.3.5). Catalysed by 5'-nucleotidase: A4308_10185; 5'/3'-nucleotidase: surE; 5'-nucleotidase / UDP-sugar diphosphatase: ushA.
  UMP <=> Uracil. UMP + Diphosphate <=> Uracil + 5-Phospho-alpha-D-ribose 1-diphosphate (R00966, EC 2.4.2.9). Catalysed by uracil phosphoribosyltransferase: upp (A4308_20940).

The pathway described above: Metabolic pathways - Enterobacter sp. ODB01
KEGG pathway end01100
